Fructose and mannose metabolism in Loigolactobacillus backii
Subsystem of Lactobacillus backii strain TMW 1.2002 (Tjmoutinho/Lactobacillus), a genome-scale metabolic model of Loigolactobacillus backii. It holds 8 reactions and 8 genes.
The model file names no subsystems; reactions are grouped by the subsystem or pathway that their identifiers have in BiGG, VMH, KEGG or MetaCyc, so a group may be only a fragment of its pathway.

reaction | equation | compartment | EC | gene rule | PMID
rxn03886_c: D-sorbitol-6-phosphate:NAD 2-oxidoreductase | NAD + Sorbitol 6-phosphate <-> NADH + H+ + D-fructose-6-phosphate | cytosol | 1.1.1.140 | 375175_._23_._peg_._284 or 375175_._23_._peg_._284 | -
rxn02262_c: ATP:6-deoxy-L-galactose 1-phosphotransferase | ATP + L-Fucose <-> ADP + H+ + L-Fucose 1-phosphate | cytosol | 2.7.1.52 | 375175_._23_._peg_._1435 | -
rxn00627_c: ATP:D-fructose 1-phosphotransferase | ATP + D-Fructose <-> ADP + H+ + D-fructose-1-phosphate | cytosol | 2.7.1.3 | 375175_._23_._peg_._2286 | -
rxn01492_c: ATP:D-fructose-1-phosphate 6-phosphotransferase | ATP + D-fructose-1-phosphate <-> ADP + H+ + D-fructose-1,6-bisphosphate | cytosol | 2.7.1.56 | 375175_._23_._peg_._1435 | -
rxn01870_c: D-Fructose 1-phosphate D-glyceraldehyde-3-phosphate-lyase | D-fructose-1-phosphate <-> Glycerone-phosphate + D-Glyceraldehyde | cytosol | 4.1.2.13 | 375175_._23_._peg_._1272 | -
rxn01621_c: L-Rhamnulose-1-phosphate lactaldehyde-lyase | L-Rhamnulose 1-phosphate <-> Glycerone-phosphate + L-Lactaldehyde | cytosol | 4.1.2.19 | 375175_._23_._peg_._2374 or 375175_._23_._peg_._30 | -
rxn00780_c: ATP:D-glyceraldehyde 3-phosphotransferase | ATP + D-Glyceraldehyde <-> ADP + H+ + Glyceraldehyde3-phosphate | cytosol | 2.7.1.28 | 375175_._23_._peg_._535 | -
rxn01329_c: D-Mannose 6-phosphate 1,6-phosphomutase | D-mannose-6-phosphate <-> D-Mannose1-phosphate | cytosol | 5.4.2.8 | 375175_._23_._peg_._1183 | -